One subsystem of Shigella flexneri 2a str. 301_GCF_000006925.2.seed (wupeng1998/PEAR), a genome-scale metabolic model of Shigella flexneri 2a str. 301: 8 reactions and 7 genes.
The model file names no subsystems; reactions are grouped by the subsystem or pathway that their identifiers have in BiGG, VMH, KEGG or MetaCyc, so a group may be only a fragment of its pathway.

1. 5-methyltetrahydrofolate:NADP+ oxidoreductase, EC 1.5.1.20
   NADP + 5-Methyltetrahydrofolate ⇌ NADPH + H+ + 5-10-Methylenetetrahydrofolate  (cytosol)
   Genes: metF [NP_709745.1]

2. 5,10-methylenetetrahydrofolate:NADP+ oxidoreductase, EC 1.5.1.5
   NADP + 5-10-Methylenetetrahydrofolate ⇌ NADPH + 5-10-Methenyltetrahydrofolate  (cytosol)
   Genes: folD [NP_706407.1]

3. 5,10-Methenyltetrahydrofolate 5-hydrolase(decyclizing), EC 3.5.4.9
   H2O + 5-10-Methenyltetrahydrofolate ⇌ H+ + 10-Formyltetrahydrofolate  (cytosol)
   Genes: folD [NP_706407.1]

4. rxn03005, EC 2.1.2.2
   2 H+ + Tetrahydrofolate + N-Formyl-GAR ⇌ H2O + 5-10-Methenyltetrahydrofolate + GAR  (cytosol)
   Genes: purN [NP_708338.1]

5. S-Aminomethyldihydrolipoylprotein:(6S)-tetrahydrofolate aminomethyltransferase (ammonia-forming), EC 2.1.2.10
   H2O + 5-10-Methenyltetrahydrofolate ⇌ H+ + 5-Formyltetrahydrofolate  (cytosol)
   Genes: glyA [NP_708388.2]

6. 5-Formyltetrahydrofolate cyclo-ligase (ADP-forming), EC 6.3.3.2
   ATP + 5-Formyltetrahydrofolate → ADP + Phosphate + 5-10-Methenyltetrahydrofolate  (cytosol)
   Genes: ygfA [NP_708674.2]

7. 5,6,7,8-Tetrahydrofolate:NADP+ oxidoreductase, EC 1.5.1.3
   NADP + Tetrahydrofolate ⇌ NADPH + H+ + Dihydrofolate  (cytosol)
   Genes: folA [NP_706004.2] or ydgB [NP_707503.1]

8. Dihydrofolate:NADP+ oxidoreductase, EC 1.5.1.3
   NADP + Dihydrofolate ⇌ NADPH + H+ + Folate  (cytosol)
   Genes: folA [NP_706004.2] or ydgB [NP_707503.1]

Subsystem: One carbon pool by folate